Aminosugar metabolism in Helicobacter pylori HP250AFiV
Subsystem of AGORA2 Helicobacter pylori HP250AFiV, a genome-scale metabolic model of Helicobacter pylori HP250AFiV, version 2.01. It holds 10 reactions and 12 genes.
Reactions are grouped by the subsystem they have in other AGORA2 strains.

- N-acetyl-D-glucosamine 6-phosphate(2-) <=> N-Acetyl-D-glucosamine 1-phosphate in the cytoplasm. Phosphoacetylglucosamine Mutase (EC 5.4.2.3), encoded by WP_001949648.1 or HMPREF1440_RS04625. MetaNetX MNXR95250.
- N-Acetyl-D-glucosamine 1-phosphate + H+ + UTP => Diphosphate + UDP-N-acetyl-alpha-D-glucosamine(2-) in the cytoplasm. UDP-N-Acetylglucosamine Diphosphorylase (EC 2.7.7.23), encoded by 1159068.3.1351_5_4.peg. MetaNetX MNXR105033.
- UDP-N-acetyl-alpha-D-glucosamine(2-) <=> UDP-N-acetyl-D-galactosamine(2-) in the cytoplasm. UDP-N-Acetylglucosamine 4-Epimerase (EC 5.1.3.7), encoded by HMPREF1440_RS07670 or WP_001186054.1. MetaNetX MNXR55978.
- (R)-3-Hydroxytetradecanoyl-[acyl-carrier protein] + UDP-N-acetyl-alpha-D-glucosamine(2-) <=> acyl carrier protein + UDP-3-O-(3-hydroxytetradecanoyl)-N-acetylglucosamine in the cytoplasm. UDP-N-acetylglucosamine acyltransferase (EC 2.3.1.129), encoded by HMPREF1440_RS09795 or WP_001950284.1. MetaNetX MNXR38095.
- Phosphoenolpyruvate + UDP-N-acetyl-alpha-D-glucosamine(2-) <=> phosphate + UDP-N-acetyl-3-O-(1-carboxyvinyl)-D-glucosamine in the cytoplasm. UDP-N-acetylglucosamine 1-carboxyvinyltransferase (EC 2.5.1.7), encoded by HMPREF1440_RS06850 or WP_001949609.1. MetaNetX MNXR55980.
- N-acetyl-D-mannosamine 6-phosphate(2-) + H2O + Phosphoenolpyruvate => N-Acetylneuraminate 9-phosphate + phosphate in the cytoplasm. N-Acetylneuraminate 9-Phosphate Pyruvate-Lyase (Pyruvate-Phosphorylating) (EC 2.5.1.57), encoded by WP_001949763.1. MetaNetX MNXR95288.
- N-acetyl-D-mannosamine + H2O + Phosphoenolpyruvate => N-acetylneuraminate + phosphate in the cytoplasm. N-acetylneuraminate synthase (EC 2.5.1.56, 4.1.3.19), encoded by WP_001949763.1. MetaNetX MNXR26433.
- N-acetylneuraminate + CTP => CMP-N-acetyl-beta-neuraminate(2-) + Diphosphate in the cytoplasm. CMP Sialic Acid Synthase (EC 2.7.7.43), encoded by HMPREF1440_RS09115. MetaNetX MNXR68555.
- UDP-glucosamine <=> UDP-galactosamine in the cytoplasm. UDPglucosamine 4-epimerase, encoded by HMPREF1440_RS07670 or WP_001186054.1.
- D-Fructose 6-phosphate + L-glutamine => D-Glucosamine 6-phosphate + L-glutamate in the cytoplasm. Glutamine-Fructose-6-Phosphate Transaminase (EC 2.6.1.16), encoded by 1159068.3.415.peg. MetaNetX MNXR100107.